reconA (resendislab/Modeling_Heterogeneity_Cancer_Metabolism_MICOM): Exchange/demand reaction
Organism: Homo sapiens
111 reactions.

reaction | equation | compartment | EC | gene rule | PMID
DM_atp_c_: DM atp(c) | H2O + ATP(4-) -> ADP(3-) + H+ + phosphate | cytoplasm | - | - | -
Boundary reactions, mitochondrion, leaves the system: dCTP; dGTP; dTTP(4-).
Boundary reactions, cytoplasm, both ways: L-citrulline.
Boundary reactions, cytoplasm, leaves the system: taurine; L-cystine; anthranilate.
Boundary reactions, endoplasmic reticulum, leaves the system: palmitoyl-CoA(4-).
Boundary reactions, extracellular space, both ways: 1-acyl-sn-glycerol 3-phosphate; 2-methylcitrate(3-); 1-methyl-4-imidazoleacetic acid; 5-hydroxy-L-tryptophan; 5-methyltetrahydrofolate(2-); L-arabinitol; acetate; acetoacetate; acetaldehyde; Acetone; acetylcholine; 2-oxoglutarate(2-); beta-alanine; D-alanine; L-alanine; arachidonate; L-argininium(1+); L-aspartate(1-); ATP(4-); calcium(2+); choline; cholesterol; citrate(3-); chloride; carbon dioxide; L-cysteine; diglyceride; dopaminium(1+); 2-deoxy-D-ribose; folic acid; formate; D-galactose; D-glucopyranose; L-glutamine; L-glutamate(1-); glycine; glycine betaine; glycerol; proton; water; hydrogen peroxide; hydrogencarbonate; L-histidine; histaminium; L-isoleucine; myo-inositol; (S)-lactate; L-leucine; alpha-linolenate; L-lysinium(1+); L-methionine; methylglyoxal; sodium(1+); nicotinamide; ammonium; nitric oxide; noradrenaline; dioxygen; oleate; oxalate(2-); phosphatidylethanolamine; L-phenylalanine; hydrogenphosphate; pantothenic acid; propionate; L-proline; phosphatidyl-L-serine(1-); pyridoxal; pyridoxine; pyruvate; riboflavin; fatty acid anion; L-serine; sulfate; sphingosylphosphocholine acid; serotonin(1+); succinate(2-); (6S)-5,6,7,8-tetrahydrofolate(2-); thiamine(1+); thiamine(1+) monophosphate(2-); L-threonine; L-tryptophan; L-tyrosine; Urea; UTP(4-); L-valine; calciol; xylitol; hydrosulfide; 3-O-beta-D-galactosyl-sn-glycerol; orotate; 1,4-butanediammonium; pyridoxal 5'-phosphate(2-); diphosphate(3-); S-sulfo-L-cysteine; FMN(3-); 3-methyl-2-oxobutanoate; 3-methyl-2-oxovalerate; 4-methyl-2-oxopentanoate; 5-amino-1-(5-phospho-D-ribosyl)imidazole-4-carboxamide(2-); N-carbamoyl-L-aspartate(2-); sn-glycerol 3-phosphate(2-).